AGORA2 Pseudomonas stutzeri SLG510A3 8: CoA synthesis
Organism: Pseudomonas stutzeri SLG510A3 8
11 reactions and 11 genes.
Reactions are grouped by the subsystem they have in other AGORA2 strains.

- 3-methyl-2-oxobutanoate + H2O + 5,10-Methylenetetrahydrofolate => 2-Dehydropantoate + 5,6,7,8-Tetrahydrofolate in the cytoplasm. 3-methyl-2-oxobutanoate hydroxymethyltransferase (EC 2.1.2.11), encoded by Pseudomonas_stutzeri_SLG510A3_8__.RAST.CDS.3541. MetaNetX MNXR3626.
- 2-Dehydropantoate + H+ + NADPH <=> NADP+ + (R)-Pantoate in the cytoplasm. 2 dehydropantoate 2 reductase (EC 1.1.1.169), encoded by Pseudomonas_stutzeri_SLG510A3_8__.RAST.CDS.3501 or Pseudomonas_stutzeri_SLG510A3_8__.RAST.CDS.3391 or Pseudomonas_stutzeri_SLG510A3_8__.RAST.CDS.2394. MetaNetX MNXR1788.
- beta-alanine + ATP + (R)-Pantoate => AMP + H+ + (R)-Pantothenate + Diphosphate in the cytoplasm. pantothenate synthase (EC 6.3.2.1), encoded by Pseudomonas_stutzeri_SLG510A3_8__.RAST.CDS.3542. MetaNetX MNXR4088.
- ATP + (R)-Pantothenate => D-4-Phosphopantothenate + ADP + H+ in the cytoplasm. Pantothenate Kinase (EC 2.7.1.33), encoded by Pseudomonas_stutzeri_SLG510A3_8__.RAST.CDS.703. Rhea 16376; KEGG R03018; MetaNetX MNXR103050.
- D-4-Phosphopantothenate + ATP + L-cysteine => N-((R)-4-Phosphopantothenoyl)-L-cysteine + AMP + H+ + Diphosphate in the cytoplasm. Phosphopantothenate-Cysteine Ligase (EC 6.3.2.-, 6.3.2.5), encoded by Pseudomonas_stutzeri_SLG510A3_8__.RAST.CDS.530. Rhea 25159; KEGG R04230; MetaNetX MNXR103120.
- N-((R)-4-Phosphopantothenoyl)-L-cysteine + H+ => CO2 + Pantetheine 4-phosphate in the cytoplasm. Phosphopantothenoylcysteine Decarboxylase (EC 4.1.1.36), encoded by Pseudomonas_stutzeri_SLG510A3_8__.RAST.CDS.530 and Pseudomonas_stutzeri_SLG510A3_8__.RAST.CDS.530. Rhea 16796; KEGG R03269; MetaNetX MNXR103098.
- ATP + H+ + Pantetheine 4-phosphate => Dephospho-CoA + Diphosphate in the cytoplasm. Phosphopantetheine Adenylyltransferase (Ec 2.7.7.3), encoded by Pseudomonas_stutzeri_SLG510A3_8__.RAST.CDS.4162. MetaNetX MNXR4514.
- ATP + Dephospho-CoA => ADP + CoA + H+ in the cytoplasm. Dephospho Coenzyme A Kinase (EC 2.7.1.24), encoded by Pseudomonas_stutzeri_SLG510A3_8__.RAST.CDS.1046. Rhea 18248; KEGG R00130; MetaNetX MNXR97762.
- D-4-Phosphopantothenate + CTP + L-cysteine => N-((R)-4-Phosphopantothenoyl)-L-cysteine + CMP + H+ + Diphosphate in the cytoplasm. (R)-4-Phosphopantothenate:L-Cysteine Ligase Ec:6.3.2.5, encoded by Pseudomonas_stutzeri_SLG510A3_8__.RAST.CDS.530. MetaNetX MNXR4400.
- apoprotein + CoA => acyl carrier protein + H+ + adenosine 3,5-bismonophosphate(4-) in the cytoplasm. acyl-carrier protein synthase (EC 2.7.8.7), encoded by Pseudomonas_stutzeri_SLG510A3_8__.RAST.CDS.1680. MetaNetX MNXR81542.
- acyl carrier protein + H2O => apoprotein + H+ + Pantetheine 4-phosphate in the cytoplasm. [acyl-carrier-protein] phosphodiesterase (EC 3.1.4.14), encoded by Pseudomonas_stutzeri_SLG510A3_8__.RAST.CDS.1129. MetaNetX MNXR81549.

Genes: Pseudomonas_stutzeri_SLG510A3_8__.RAST.CDS.1680, Pseudomonas_stutzeri_SLG510A3_8__.RAST.CDS.1129, Pseudomonas_stutzeri_SLG510A3_8__.RAST.CDS.1046, Pseudomonas_stutzeri_SLG510A3_8__.RAST.CDS.3501, Pseudomonas_stutzeri_SLG510A3_8__.RAST.CDS.3391, Pseudomonas_stutzeri_SLG510A3_8__.RAST.CDS.2394, Pseudomonas_stutzeri_SLG510A3_8__.RAST.CDS.3541, Pseudomonas_stutzeri_SLG510A3_8__.RAST.CDS.3542, Pseudomonas_stutzeri_SLG510A3_8__.RAST.CDS.703, Pseudomonas_stutzeri_SLG510A3_8__.RAST.CDS.530, Pseudomonas_stutzeri_SLG510A3_8__.RAST.CDS.4162